Amino sugar and nucleotide sugar metabolism - Cellulomonas sp. PSBB021
KEGG pathway cez00520
Organism: Cellulomonas sp. PSBB021 (Prokaryotes > Bacteria > Actinomycetota > Cellulomonas)
Derived from the reference map by orthology, which does not show that the pathway is active here.
Class: Metabolism > Glycan biosynthesis and metabolism

[UDP-Glc biosynthesis, Glc => UDP-Glc (module M00549, complete in this genome)]
(1) alpha-D-Glucose => alpha-D-Glucose 6-phosphate. ATP + alpha-D-Glucose <=> ADP + alpha-D-Glucose 6-phosphate (R01786, EC 2.7.1.2). Catalysed by glucokinase: CBP52_02075, CBP52_05955. Alternatively: Polyphosphate + alpha-D-Glucose <=> Polyphosphate + alpha-D-Glucose 6-phosphate (R02189, EC 2.7.1.63). Catalysed by polyphosphate glucokinase: CBP52_06395, CBP52_09345.
(2) alpha-D-Glucose 6-phosphate <=> D-Glucose 1-phosphate. D-Glucose 1-phosphate <=> alpha-D-Glucose 6-phosphate (R00959, EC 5.4.2.2). Catalysed by phosphoglucomutase: CBP52_15050.
(3) D-Glucose 1-phosphate <=> UDP-glucose. UTP + D-Glucose 1-phosphate <=> Diphosphate + UDP-glucose (R00289, EC 2.7.7.9). Catalysed by UTP--glucose-1-phosphate uridylyltransferase: CBP52_16915.

[UDP-GlcNAc biosynthesis, prokaryotes, Fru-6P => UDP-GlcNAc (module M00909, complete in this genome)]
(1) D-Fructose 6-phosphate => D-Glucosamine 6-phosphate. L-Glutamine + D-Fructose 6-phosphate <=> L-Glutamate + D-Glucosamine 6-phosphate (R00768, EC 2.6.1.16). Catalysed by glutamine---fructose-6-phosphate transaminase (isomerizing): CBP52_09220.
(2) D-Glucosamine 6-phosphate <=> alpha-D-Glucosamine 1-phosphate. alpha-D-Glucosamine 1-phosphate <=> D-Glucosamine 6-phosphate (R02060, EC 5.4.2.10). Catalysed by phosphoglucosamine mutase: CBP52_09240.
(3) alpha-D-Glucosamine 1-phosphate => N-Acetyl-alpha-D-glucosamine 1-phosphate. Acetyl-CoA + alpha-D-Glucosamine 1-phosphate <=> CoA + N-Acetyl-alpha-D-glucosamine 1-phosphate (R05332, EC 2.3.1.157). Catalysed by bifunctional UDP-N-acetylglucosamine pyrophosphorylase / glucosamine-1-phosphate N-acetyltransferase: CBP52_17070.
(4) N-Acetyl-alpha-D-glucosamine 1-phosphate => UDP-N-acetyl-alpha-D-glucosamine. UTP + N-Acetyl-alpha-D-glucosamine 1-phosphate <=> Diphosphate + UDP-N-acetyl-alpha-D-glucosamine (R00416, EC 2.7.7.23). Catalysed by bifunctional UDP-N-acetylglucosamine pyrophosphorylase / glucosamine-1-phosphate N-acetyltransferase: CBP52_17070.

[GDP-Man biosynthesis, Fru-6P => GDP-Man (module M01000, complete in this genome)]
(1) D-Fructose 6-phosphate <=> D-Mannose 6-phosphate. D-Mannose 6-phosphate <=> D-Fructose 6-phosphate (R00772, EC 5.3.1.8). Catalysed by mannose-6-phosphate isomerase: CBP52_08140.
(2) D-Mannose 6-phosphate <=> D-Mannose 1-phosphate (R01818, EC 5.4.2.8). Catalysed by phosphomannomutase: CBP52_07895, CBP52_00530.
(3) D-Mannose 1-phosphate <=> GDP-mannose. GTP + D-Mannose 1-phosphate <=> Diphosphate + GDP-mannose (R00885, EC 2.7.7.13). Catalysed by mannose-1-phosphate guanylyltransferase: CBP52_00465.

[UDP-Gal biosynthesis, Gal => UDP-Gal (module M00554, complete in this genome)]
(1) alpha-D-Galactose => alpha-D-Galactose 1-phosphate. ATP + alpha-D-Galactose <=> ADP + alpha-D-Galactose 1-phosphate (R01092, EC 2.7.1.6). Catalysed by galactokinase: CBP52_08750.
(2) alpha-D-Galactose 1-phosphate <=> UDP-alpha-D-galactose. UDP-glucose + alpha-D-Galactose 1-phosphate <=> D-Glucose 1-phosphate + UDP-alpha-D-galactose (R00955, EC 2.7.7.12). Catalysed by UDPglucose--hexose-1-phosphate uridylyltransferase: CBP52_08745.

[Further reactions]
* UDP-N-acetyl-alpha-D-glucosamine => UDP-N-acetyl-3-(1-carboxyvinyl)-D-glucosamine. Phosphoenolpyruvate + UDP-N-acetyl-alpha-D-glucosamine <=> UDP-N-acetyl-3-(1-carboxyvinyl)-D-glucosamine + Orthophosphate (R00660, EC 2.5.1.7). Catalysed by UDP-N-acetylglucosamine 1-carboxyvinyltransferase: CBP52_07730.
* UDP-glucose => UDP-glucuronate. UDP-glucose + H2O + 2 NAD+ <=> UDP-glucuronate + 2 NADH + 2 H+ (R00286, EC 1.1.1.22). Catalysed by UDPglucose 6-dehydrogenase: CBP52_16550.
* UDP-glucose <=> UDP-alpha-D-galactose (R00291, EC 5.1.3.2). Catalysed by UDP-glucose 4-epimerase: CBP52_08600, CBP52_10660.
* D-Glucosamine 6-phosphate => D-Fructose 6-phosphate. D-Glucosamine 6-phosphate + H2O <=> D-Fructose 6-phosphate + Ammonia (R00765, EC 3.5.99.6). Catalysed by glucosamine-6-phosphate deaminase: CBP52_02080.
* UDP-N-acetyl-alpha-D-glucosamine <=> UDP-N-acetyl-D-mannosamine (R00420, EC 5.1.3.14). Catalysed by UDP-N-acetylglucosamine 2-epimerase (non-hydrolysing): CBP52_07955.
* Chitin => N-Acetyl-D-glucosamine. Chitin + H2O <=> N-Acetyl-D-glucosamine + Chitin (R01206, EC 3.2.1.14). Catalysed by chitinase: CBP52_06620.
* N-Acetyl-D-glucosamine 6-phosphate => D-Glucosamine 6-phosphate. N-Acetyl-D-glucosamine 6-phosphate + H2O <=> D-Glucosamine 6-phosphate + Acetate (R02059, EC 3.5.1.25). Catalysed by N-acetylglucosamine-6-phosphate deacetylase: CBP52_00905.
* N-Acetyl-D-glucosamine => N-Acetyl-D-glucosamine 6-phosphate. Protein N(pi)-phospho-L-histidine + N-Acetyl-D-glucosamine <=> Protein histidine + N-Acetyl-D-glucosamine 6-phosphate (R05199, EC 2.7.1.193). Catalysed by sugar PTS system EIIA component: CBP52_02300.
* Chitin => Chitobiose. Chitin + H2O <=> Chitobiose + Chitin (R02334, EC 3.2.1.14). Catalysed by chitinase: CBP52_06620.
* Chitobiose => N-Acetyl-D-glucosamine. Chitobiose + H2O <=> 2 N-Acetyl-D-glucosamine (R00022, EC 3.2.1.52). Catalysed by hexosaminidase: CBP52_16970.
* N-Acetylmuramate => N-Acetylmuramic acid 6-phosphate. N-Acetylmuramate + Protein N(pi)-phospho-L-histidine <=> N-Acetylmuramic acid 6-phosphate + Protein histidine (R08559, EC 2.7.1.192). Catalysed by sugar PTS system EIIA component: CBP52_02300.
* alpha-D-Glucose 6-phosphate <=> beta-D-Fructose 6-phosphate (R02740, EC 5.3.1.9). Catalysed by glucose-6-phosphate isomerase: CBP52_02045.
* alpha-D-Glucose 6-phosphate <=> D-Fructose 6-phosphate (R13199, EC 5.3.1.9). Catalysed by glucose-6-phosphate isomerase: CBP52_02045.
* D-Glucose 1-phosphate <=> ADP-glucose. ATP + D-Glucose 1-phosphate <=> Diphosphate + ADP-glucose (R00948, EC 2.7.7.27). Catalysed by glucose-1-phosphate adenylyltransferase: CBP52_03840.
* 1,4-beta-D-Xylan => D-Xylose. D-Xylose + 1,4-beta-D-Xylan <=> 1,4-beta-D-Xylan + H2O (R01433, EC 3.2.1.37). Catalysed by xylan 1,4-beta-xylosidase: CBP52_14980.
* Arabinan => L-Arabinose. Arabinan + H2O <=> Arabinan + L-Arabinose (R01762, EC 3.2.1.55). Catalysed by alpha-L-arabinofuranosidase: CBP52_04025, CBP52_14385.
* D-Fructose => D-Fructose 6-phosphate. ATP + D-Fructose <=> ADP + D-Fructose 6-phosphate (R00760, EC 2.7.1.4). Catalysed by fructokinase: CBP52_00190.
* D-Glucose => alpha-D-Glucose 6-phosphate. Protein N(pi)-phospho-L-histidine + D-Glucose <=> Protein histidine + alpha-D-Glucose 6-phosphate (R02738, EC 2.7.1.199). Catalysed by sugar PTS system EIIA component: CBP52_02300.

[Other genes on the map]
* CBP52_08110: N-acetylneuraminate synthase [K01654; EC 2.5.1.56]
* CBP52_07935: N-acetyltransferase [K13018; EC 2.3.1.201]

[Modules complete in this genome]
* UDP-Glc biosynthesis, Glc => UDP-Glc (M00549)
* UDP-Gal biosynthesis, Gal => UDP-Gal (M00554)
* UDP-GlcNAc biosynthesis, prokaryotes, Fru-6P => UDP-GlcNAc (M00909)
* GDP-Man biosynthesis, Fru-6P => GDP-Man (M01000)
